Pathway: Metabolic pathways - Neochlamydia sp. S13 (part 2 of 3)
KEGG pathway ney01100
Organism: Neochlamydia sp. S13 (Prokaryotes > Bacteria > Chlamydiota > Neochlamydia)
The steps and any description are KEGG's general ones. This genome's genes are matched to them by orthology.

[Menaquinone biosynthesis, chorismate (+ polyprenyl-PP) => menaquinol (module M00116, partly present)]
9. Demethylmenaquinol <=> Menaquinol. Demethylmenaquinol + S-Adenosyl-L-methionine <=> Menaquinol + S-Adenosyl-L-homocysteine (R09736, EC 2.1.1.163). Catalysed by demethylmenaquinone methyltransferase / 2-methoxy-6-polyprenyl-1,4-benzoquinol methylase: NCS13_1_0820.

[Heme biosynthesis, plants and bacteria, glutamate => heme (module M00121, partly present)]
1. L-Glutamate <=> L-Glutamyl-tRNA(Glu). tRNA(Glu) + L-Glutamate + ATP <=> L-Glutamyl-tRNA(Glu) + Diphosphate + AMP (R05578, EC 6.1.1.17). Catalysed by glutamyl-tRNA synthetase: NCS13_1_1358.
2. L-Glutamyl-tRNA(Glu) <=> (S)-4-Amino-5-oxopentanoate. L-Glutamyl-tRNA(Glu) + NADPH + H+ <=> (S)-4-Amino-5-oxopentanoate + tRNA(Glu) + NADP+ (R04109, EC 1.2.1.70). Catalysed by glutamyl-tRNA reductase: NCS13_1_1970.
3. (S)-4-Amino-5-oxopentanoate <=> 5-Aminolevulinate. 5-Aminolevulinate <=> (S)-4-Amino-5-oxopentanoate (R02272, EC 5.4.3.8). Catalysed by glutamate-1-semialdehyde 2,1-aminomutase: NCS13_1_0517.
4. 5-Aminolevulinate <=> Porphobilinogen. 2 5-Aminolevulinate <=> Porphobilinogen + 2 H2O (R00036, EC 4.2.1.24). Catalysed by porphobilinogen synthase: NCS13_1_0061.
5. Porphobilinogen <=> Hydroxymethylbilane. 4 Porphobilinogen + H2O <=> Hydroxymethylbilane + 4 Ammonia (R00084, EC 2.5.1.61). Catalysed by hydroxymethylbilane synthase: NCS13_1_1482.
6. Hydroxymethylbilane <=> Uroporphyrinogen III. Reaction R03165. No gene is listed for this step.
7. Uroporphyrinogen III <=> Coproporphyrinogen III. Uroporphyrinogen III <=> Coproporphyrinogen III + 4 CO2 (R03197, EC 4.1.1.37). Catalysed by uroporphyrinogen decarboxylase: NCS13_1_1503.
8. Coproporphyrinogen III <=> Protoporphyrinogen IX. Coproporphyrinogen III + Oxygen <=> Protoporphyrinogen IX + 2 CO2 + 2 H2O (R03220, EC 1.3.3.3). Catalysed by coproporphyrinogen III oxidase: NCS13_1_0232.
9. Protoporphyrinogen IX <=> Protoporphyrin. Protoporphyrinogen IX + 3 Oxygen <=> Protoporphyrin + 3 Hydrogen peroxide (R03222, EC 1.3.3.4). Catalysed by protoporphyrinogen/coproporphyrinogen III oxidase: NCS13_1_1502.
10. Protoporphyrin <=> Heme. Protoporphyrin + Fe2+ <=> Heme + 2 H+ (R00310, EC 4.98.1.1). Catalysed by protoporphyrin/coproporphyrin ferrochelatase: NCS13_1_1884.

[Gluconeogenesis, oxaloacetate => fructose-6P (module M00003, partly present)]
1. Oxaloacetate <=> Phosphoenolpyruvate. GTP + Oxaloacetate <=> GDP + Phosphoenolpyruvate + CO2 (R00431, EC 4.1.1.32). Catalysed by phosphoenolpyruvate carboxykinase (GTP): NCS13_1_1607. Alternatively: ITP + Oxaloacetate <=> IDP + Phosphoenolpyruvate + CO2 (R00726, EC 4.1.1.32). Catalysed by phosphoenolpyruvate carboxykinase (GTP): NCS13_1_1607.
2. Phosphoenolpyruvate <=> 2-Phospho-D-glycerate. Reaction R00658 (NCS13_1_1564), as in step 5 of module M00002.
3. 2-Phospho-D-glycerate <=> 3-Phospho-D-glycerate. Reaction R01518 (NCS13_1_1198), as in step 4 of module M00002.
4. 3-Phospho-D-glycerate <=> 3-Phospho-D-glyceroyl phosphate. Reaction R01512 (NCS13_1_1366), as in step 3 of module M00002.
5. 3-Phospho-D-glyceroyl phosphate <=> D-Glyceraldehyde 3-phosphate. Reaction R01061 (NCS13_1_1084), as in step 2 of module M00002.
6. D-Glyceraldehyde 3-phosphate <=> Glycerone phosphate. Reaction R01015 (NCS13_1_0584), as in step 1 of module M00002.
7. Glycerone phosphate + D-Glyceraldehyde 3-phosphate <=> D-Fructose 1,6-bisphosphate. Reaction R01068 (NCS13_1_0689), as in step 4 of module M00001.
8. D-Fructose 1,6-bisphosphate <=> D-Fructose 6-phosphate. Reaction R00762. No gene is listed for this step.

[C5 isoprenoid biosynthesis, non-mevalonate pathway (module M00096, partly present)]
1. D-Glyceraldehyde 3-phosphate + Pyruvate <=> 1-Deoxy-D-xylulose 5-phosphate. Pyruvate + D-Glyceraldehyde 3-phosphate <=> 1-Deoxy-D-xylulose 5-phosphate + CO2 (R05636, EC 2.2.1.7). Catalysed by 1-deoxy-D-xylulose-5-phosphate synthase: NCS13_1_0581.
2. 1-Deoxy-D-xylulose 5-phosphate <=> 2-C-Methyl-D-erythritol 4-phosphate. 2-C-Methyl-D-erythritol 4-phosphate + NADP+ <=> 1-Deoxy-D-xylulose 5-phosphate + NADPH + H+ (R05688, EC 1.1.1.267). Catalysed by 1-deoxy-D-xylulose-5-phosphate reductoisomerase: NCS13_1_1184.
3. 2-C-Methyl-D-erythritol 4-phosphate <=> 4-(Cytidine 5'-diphospho)-2-C-methyl-D-erythritol. 2-C-Methyl-D-erythritol 4-phosphate + CTP <=> 4-(Cytidine 5'-diphospho)-2-C-methyl-D-erythritol + Diphosphate (R05633, EC 2.7.7.60). Catalysed by 2-C-methyl-D-erythritol 4-phosphate cytidylyltransferase: NCS13_1_1930.
4. 4-(Cytidine 5'-diphospho)-2-C-methyl-D-erythritol <=> 2-Phospho-4-(cytidine 5'-diphospho)-2-C-methyl-D-erythritol. 4-(Cytidine 5'-diphospho)-2-C-methyl-D-erythritol + ATP <=> 2-Phospho-4-(cytidine 5'-diphospho)-2-C-methyl-D-erythritol + ADP (R05634, EC 2.7.1.148). Catalysed by 4-diphosphocytidyl-2-C-methyl-D-erythritol kinase: NCS13_1_0318.
5. 2-Phospho-4-(cytidine 5'-diphospho)-2-C-methyl-D-erythritol <=> 2-C-Methyl-D-erythritol 2,4-cyclodiphosphate. 2-Phospho-4-(cytidine 5'-diphospho)-2-C-methyl-D-erythritol <=> 2-C-Methyl-D-erythritol 2,4-cyclodiphosphate + CMP (R05637, EC 4.6.1.12). Catalysed by 2-C-methyl-D-erythritol 2,4-cyclodiphosphate synthase: NCS13_1_1427.
6. 2-C-Methyl-D-erythritol 2,4-cyclodiphosphate <=> 1-Hydroxy-2-methyl-2-butenyl 4-diphosphate. 2-C-Methyl-D-erythritol 2,4-cyclodiphosphate + 2 Reduced ferredoxin <=> 1-Hydroxy-2-methyl-2-butenyl 4-diphosphate + H2O + 2 Oxidized ferredoxin (R08689, EC 1.17.7.1). Catalysed by (E)-4-hydroxy-3-methylbut-2-enyl-diphosphate synthase: NCS13_1_0645. Alternatively: 1-Hydroxy-2-methyl-2-butenyl 4-diphosphate + H2O + Oxidized flavodoxin <=> 2-C-Methyl-D-erythritol 2,4-cyclodiphosphate + Reduced flavodoxin (R10859, EC 1.17.7.3). Catalysed by (E)-4-hydroxy-3-methylbut-2-enyl-diphosphate synthase: NCS13_1_0645.
7. 1-Hydroxy-2-methyl-2-butenyl 4-diphosphate <=> Isopentenyl diphosphate. 1-Hydroxy-2-methyl-2-butenyl 4-diphosphate + 2 Reduced ferredoxin + 2 H+ <=> Isopentenyl diphosphate + 2 Oxidized ferredoxin + H2O (R05884, EC 1.17.7.4). Catalysed by 4-hydroxy-3-methylbut-2-en-1-yl diphosphate reductase: NCS13_1_0793.
8. Isopentenyl diphosphate <=> Dimethylallyl diphosphate. Reaction R01123. No gene is listed for this step.

[Pimeloyl-ACP biosynthesis, BioC-BioH pathway, malonyl-ACP => pimeloyl-ACP (module M00572, partly present)]
1. Malonyl-[acyl-carrier protein] <=> Malonyl-[acp] methyl ester. Reaction R09543. No gene is listed for this step.
2. Malonyl-[acp] methyl ester <=> 3-Ketoglutaryl-[acp] methyl ester. Malonyl-[acp] methyl ester + Malonyl-[acyl-carrier protein] <=> 3-Ketoglutaryl-[acp] methyl ester + CO2 + Acyl-carrier protein (R10115, EC 2.3.1.179). Catalysed by 3-oxoacyl-[acyl-carrier-protein] synthase II: NCS13_1_1065, NCS13_2_0163.
3. 3-Ketoglutaryl-[acp] methyl ester <=> 3-Hydroxyglutaryl-[acp] methyl ester. 3-Ketoglutaryl-[acp] methyl ester + NADPH + H+ <=> 3-Hydroxyglutaryl-[acp] methyl ester + NADP+ (R10116, EC 1.1.1.100). Catalysed by 3-oxoacyl-[acyl-carrier protein] reductase: NCS13_1_0544.
4. 3-Hydroxyglutaryl-[acp] methyl ester <=> Enoylglutaryl-[acp] methyl ester. 3-Hydroxyglutaryl-[acp] methyl ester <=> Enoylglutaryl-[acp] methyl ester + H2O (R10117, EC 4.2.1.59). Catalysed by 3-hydroxyacyl-[acyl-carrier-protein] dehydratase: NCS13_1_1117.
5. Enoylglutaryl-[acp] methyl ester <=> Glutaryl-[acp] methyl ester. Enoylglutaryl-[acp] methyl ester + NADPH + H+ <=> Glutaryl-[acp] methyl ester + NADP+ (R10118, EC 1.3.1.10). Catalysed by enoyl-[acyl-carrier protein] reductase I: NCS13_1_0836.
6. Glutaryl-[acp] methyl ester <=> 3-Ketopimeloyl-[acp] methyl ester. Glutaryl-[acp] methyl ester + Malonyl-[acyl-carrier protein] <=> 3-Ketopimeloyl-[acp] methyl ester + CO2 + Acyl-carrier protein (R10119, EC 2.3.1.179). Catalysed by 3-oxoacyl-[acyl-carrier-protein] synthase II: NCS13_1_1065, NCS13_2_0163.
7. 3-Ketopimeloyl-[acp] methyl ester <=> 3-Hydroxypimeloyl-[acp] methyl ester. 3-Ketopimeloyl-[acp] methyl ester + NADPH + H+ <=> 3-Hydroxypimeloyl-[acp] methyl ester + NADP+ (R10120, EC 1.1.1.100). Catalysed by 3-oxoacyl-[acyl-carrier protein] reductase: NCS13_1_0544.
8. 3-Hydroxypimeloyl-[acp] methyl ester <=> Enoylpimeloyl-[acp] methyl ester. 3-Hydroxypimeloyl-[acp] methyl ester <=> Enoylpimeloyl-[acp] methyl ester + H2O (R10121, EC 4.2.1.59). Catalysed by 3-hydroxyacyl-[acyl-carrier-protein] dehydratase: NCS13_1_1117.
9. Enoylpimeloyl-[acp] methyl ester <=> Pimeloyl-[acyl-carrier protein] methyl ester. Enoylpimeloyl-[acp] methyl ester + NADPH + H+ <=> Pimeloyl-[acyl-carrier protein] methyl ester + NADP+ (R10122, EC 1.3.1.10). Catalysed by enoyl-[acyl-carrier protein] reductase I: NCS13_1_0836.
10. Pimeloyl-[acyl-carrier protein] methyl ester <=> Pimeloyl-[acyl-carrier protein]. Reaction R09725. No gene is listed for this step.

[Lysine biosynthesis, DAP aminotransferase pathway, aspartate => lysine (module M00527, partly present)]
1. L-Aspartate <=> 4-Phospho-L-aspartate. ATP + L-Aspartate <=> ADP + 4-Phospho-L-aspartate (R00480, EC 2.7.2.4). Catalysed by aspartate kinase: NCS13_2_0124.
2. 4-Phospho-L-aspartate <=> L-Aspartate 4-semialdehyde. L-Aspartate 4-semialdehyde + Orthophosphate + NADP+ <=> 4-Phospho-L-aspartate + NADPH + H+ (R02291, EC 1.2.1.11). Catalysed by aspartate-semialdehyde dehydrogenase: NCS13_1_0398.
3. L-Aspartate 4-semialdehyde <=> (2S,4S)-4-Hydroxy-2,3,4,5-tetrahydrodipicolinate. L-Aspartate 4-semialdehyde + Pyruvate <=> (2S,4S)-4-Hydroxy-2,3,4,5-tetrahydrodipicolinate + H2O (R10147, EC 4.3.3.7). Catalysed by 4-hydroxy-tetrahydrodipicolinate synthase: NCS13_1_1044.
4. (2S,4S)-4-Hydroxy-2,3,4,5-tetrahydrodipicolinate <=> 2,3,4,5-Tetrahydrodipicolinate. 2,3,4,5-Tetrahydrodipicolinate + NAD+ + H2O <=> (2S,4S)-4-Hydroxy-2,3,4,5-tetrahydrodipicolinate + NADH + H+ (R04198, EC 1.17.1.8). Catalysed by 4-hydroxy-tetrahydrodipicolinate reductase: NCS13_1_1043. Alternatively: 2,3,4,5-Tetrahydrodipicolinate + NADP+ + H2O <=> (2S,4S)-4-Hydroxy-2,3,4,5-tetrahydrodipicolinate + NADPH + H+ (R04199, EC 1.17.1.8). Catalysed by 4-hydroxy-tetrahydrodipicolinate reductase: NCS13_1_1043.
5. 2,3,4,5-Tetrahydrodipicolinate <=> LL-2,6-Diaminoheptanedioate. LL-2,6-Diaminoheptanedioate + 2-Oxoglutarate <=> 2,3,4,5-Tetrahydrodipicolinate + L-Glutamate + H2O (R07613, EC 2.6.1.83). Catalysed by LL-diaminopimelate aminotransferase: NCS13_1_0397.
6. LL-2,6-Diaminoheptanedioate <=> meso-2,6-Diaminoheptanedioate (R02735, EC 5.1.1.7). Catalysed by diaminopimelate epimerase: NCS13_2_0151.
7. meso-2,6-Diaminoheptanedioate <=> L-Lysine. Reaction R00451. No gene is listed for this step.

[KDO2-lipid A biosynthesis, Raetz pathway, LpxL-LpxM type (module M00060, partly present)]
1. UDP-N-acetyl-alpha-D-glucosamine <=> UDP-3-O-(3-hydroxytetradecanoyl)-N-acetylglucosamine. (3R)-3-Hydroxytetradecanoyl-[acyl-carrier protein] + UDP-N-acetyl-alpha-D-glucosamine <=> Acyl-carrier protein + UDP-3-O-(3-hydroxytetradecanoyl)-N-acetylglucosamine (R04567, EC 2.3.1.129). Catalysed by UDP-N-acetylglucosamine acyltransferase: NCS13_1_1116.
2. UDP-3-O-(3-hydroxytetradecanoyl)-N-acetylglucosamine <=> UDP-3-O-(3-hydroxytetradecanoyl)-D-glucosamine. UDP-3-O-(3-hydroxytetradecanoyl)-N-acetylglucosamine + H2O <=> UDP-3-O-(3-hydroxytetradecanoyl)-D-glucosamine + Acetate (R04587, EC 3.5.1.108). Catalysed by UDP-3-O-[3-hydroxymyristoyl] N-acetylglucosamine deacetylase: NCS13_1_1118.
3. UDP-3-O-(3-hydroxytetradecanoyl)-D-glucosamine <=> UDP-2,3-bis(3-hydroxytetradecanoyl)glucosamine. UDP-3-O-(3-hydroxytetradecanoyl)-D-glucosamine + (3R)-3-Hydroxytetradecanoyl-[acyl-carrier protein] <=> UDP-2,3-bis(3-hydroxytetradecanoyl)glucosamine + Acyl-carrier protein (R04550, EC 2.3.1.191). Catalysed by UDP-3-O-[3-hydroxymyristoyl] glucosamine N-acyltransferase: NCS13_1_0538.
4. UDP-2,3-bis(3-hydroxytetradecanoyl)glucosamine <=> Lipid X. Reaction R04549. No gene is listed for this step.
5. UDP-2,3-bis(3-hydroxytetradecanoyl)glucosamine + Lipid X <=> Lipid A disaccharide. UDP-2,3-bis(3-hydroxytetradecanoyl)glucosamine + Lipid X <=> UDP + Lipid A disaccharide (R04606, EC 2.4.1.182). Catalysed by lipid-A-disaccharide synthase: NCS13_1_0134.
6. Lipid A disaccharide <=> 2,3,2'3'-Tetrakis(3-hydroxytetradecanoyl)-D-glucosaminyl-1,6-beta-D-glucosamine 1,4'-bisphosphate. ATP + Lipid A disaccharide <=> ADP + 2,3,2'3'-Tetrakis(3-hydroxytetradecanoyl)-D-glucosaminyl-1,6-beta-D-glucosamine 1,4'-bisphosphate (R04657, EC 2.7.1.130). Catalysed by tetraacyldisaccharide 4'-kinase: NCS13_1_0249.
7. 2,3,2'3'-Tetrakis(3-hydroxytetradecanoyl)-D-glucosaminyl-1,6-beta-D-glucosamine 1,4'-bisphosphate <=> 3-Deoxy-D-manno-octulosonyl-lipid IV(A). 2,3,2'3'-Tetrakis(3-hydroxytetradecanoyl)-D-glucosaminyl-1,6-beta-D-glucosamine 1,4'-bisphosphate + CMP-3-deoxy-D-manno-octulosonate <=> 3-Deoxy-D-manno-octulosonyl-lipid IV(A) + CMP (R04658, EC 2.4.99.12). Catalysed by 3-deoxy-D-manno-octulosonic-acid transferase: NCS13_1_0908.
8. 3-Deoxy-D-manno-octulosonyl-lipid IV(A) <=> KDO2-lipid IVA. 3-Deoxy-D-manno-octulosonyl-lipid IV(A) + CMP-3-deoxy-D-manno-octulosonate <=> KDO2-lipid IVA + CMP (R05074, EC 2.4.99.13). Catalysed by 3-deoxy-D-manno-octulosonic-acid transferase: NCS13_1_0908.
9. KDO2-lipid IVA <=> Lauroyl-KDO2-lipid IV(A). Reaction R05146. No gene is listed for this step.
10. Lauroyl-KDO2-lipid IV(A) <=> KDO2-lipid A. Reaction R05075. No gene is listed for this step.

[Heme biosynthesis, bacteria, glutamyl-tRNA => coproporphyrin III => heme (module M00926, partly present)]
1. L-Glutamyl-tRNA(Glu) <=> (S)-4-Amino-5-oxopentanoate. Reaction R04109 (NCS13_1_1970), as in step 2 of module M00121.
2. (S)-4-Amino-5-oxopentanoate <=> 5-Aminolevulinate. Reaction R02272 (NCS13_1_0517), as in step 3 of module M00121.
3. 5-Aminolevulinate <=> Porphobilinogen. Reaction R00036 (NCS13_1_0061), as in step 4 of module M00121.
4. Porphobilinogen <=> Hydroxymethylbilane. Reaction R00084 (NCS13_1_1482), as in step 5 of module M00121.
5. Hydroxymethylbilane <=> Uroporphyrinogen III. Reaction R03165. No gene is listed for this step.
6. Uroporphyrinogen III <=> Coproporphyrinogen III. Reaction R03197 (NCS13_1_1503), as in step 7 of module M00121.
7. Coproporphyrinogen III <=> Coproporphyrin III. Coproporphyrinogen III + 3 Oxygen <=> Coproporphyrin III + 3 Hydrogen peroxide (R04178, EC 1.3.3.15). Catalysed by protoporphyrinogen/coproporphyrinogen III oxidase: NCS13_1_1502.
8. Coproporphyrin III <=> Fe-coproporphyrin III. Fe-coproporphyrin III + 2 H+ <=> Coproporphyrin III + Fe2+ (R11329, EC 4.99.1.9). Catalysed by protoporphyrin/coproporphyrin ferrochelatase: NCS13_1_1884.
9. Fe-coproporphyrin III <=> Heme. Reaction R11522. No gene is listed for this step.

[UDP-MurNAc biosynthesis, Fru-6P => UDP-MurNAc (module M00995, partly present)]
1. D-Fructose 6-phosphate <=> D-Glucosamine 6-phosphate. Reaction R00768 (NCS13_1_0140), as in step 1 of module M00909.
2. D-Glucosamine 6-phosphate <=> alpha-D-Glucosamine 1-phosphate. Reaction R02060 (NCS13_1_0139), as in step 2 of module M00909.
3. alpha-D-Glucosamine 1-phosphate <=> N-Acetyl-alpha-D-glucosamine 1-phosphate. Reaction R05332 (NCS13_1_1825), as in step 3 of module M00909.
4. N-Acetyl-alpha-D-glucosamine 1-phosphate <=> UDP-N-acetyl-alpha-D-glucosamine. Reaction R00416 (NCS13_1_1516), as in step 4 of module M00909.
5. UDP-N-acetyl-alpha-D-glucosamine <=> UDP-N-acetyl-3-(1-carboxyvinyl)-D-glucosamine. Phosphoenolpyruvate + UDP-N-acetyl-alpha-D-glucosamine <=> UDP-N-acetyl-3-(1-carboxyvinyl)-D-glucosamine + Orthophosphate (R00660, EC 2.5.1.7). Catalysed by UDP-N-acetylglucosamine 1-carboxyvinyltransferase: NCS13_1_1425.
6. UDP-N-acetyl-3-(1-carboxyvinyl)-D-glucosamine <=> UDP-N-acetylmuramate. UDP-N-acetylmuramate + NAD+ <=> UDP-N-acetyl-3-(1-carboxyvinyl)-D-glucosamine + NADH + H+ (R03191, EC 1.3.1.98). Catalysed by UDP-N-acetylmuramate dehydrogenase: NCS13_1_1324. Alternatively: UDP-N-acetylmuramate + NADP+ <=> UDP-N-acetyl-3-(1-carboxyvinyl)-D-glucosamine + NADPH + H+ (R03192, EC 1.3.1.98). Catalysed by UDP-N-acetylmuramate dehydrogenase: NCS13_1_1324.

[Pyrimidine deoxyribonucleotide biosynthesis, UDP => dTTP (module M00938, partly present)]
1. UDP <=> dUDP. Reaction R02018 (NCS13_1_0223, NCS13_1_0222), as in step 7 of module M00053.
2. dUDP <=> dUTP. Reaction R02331 (NCS13_1_1991, NCS13_1_1992), as in step 8 of module M00053.
3. dUTP <=> dUMP. dUTP + H2O <=> dUMP + Diphosphate (R02100, EC 3.6.1.23). Catalysed by dUTP diphosphatase: NCS13_1_1492.
4. dUMP <=> dTMP. Reaction R02101 or R06613. No gene is listed for this step.
5. dTMP <=> dTDP. ATP + dTMP <=> ADP + dTDP (R02094, EC 2.7.4.9). Catalysed by dTMP kinase: NCS13_1_0797.
6. dTDP <=> dTTP. ATP + dTDP <=> ADP + dTTP (R02093, EC 2.7.4.6). Catalysed by nucleoside-diphosphate kinase: NCS13_1_1991, NCS13_1_1992.

[ADP-LDmanHep biosynthesis, sedoheptulose-7P => ADP-LDmanHep (module M00064, partly present)]
1. Sedoheptulose 7-phosphate <=> D-glycero-beta-D-manno-Heptose 7-phosphate (R05645, EC 5.3.1.28). Catalysed by D-sedoheptulose 7-phosphate isomerase: NCS13_1_0248.
2. D-glycero-beta-D-manno-Heptose 7-phosphate <=> D-glycero-beta-D-manno-Heptose 1,7-bisphosphate. ATP + D-glycero-beta-D-manno-Heptose 7-phosphate <=> ADP + D-glycero-beta-D-manno-Heptose 1,7-bisphosphate (R05646, EC 2.7.1.167). Catalysed by D-glycero-beta-D-manno-heptose-7-phosphate kinase: NCS13_1_0320.
3. D-glycero-beta-D-manno-Heptose 1,7-bisphosphate <=> D-glycero-beta-D-manno-Heptose 1-phosphate. Reaction R05647. No gene is listed for this step.
4. D-glycero-beta-D-manno-Heptose 1-phosphate <=> ADP-D-glycero-beta-D-manno-heptose. ATP + D-glycero-beta-D-manno-Heptose 1-phosphate <=> Diphosphate + ADP-D-glycero-beta-D-manno-heptose (R05644, EC 2.7.7.70). Catalysed by D-glycero-beta-D-manno-heptose 1-phosphate adenylyltransferase: NCS13_2_0141.
5. ADP-D-glycero-beta-D-manno-heptose <=> ADP-L-glycero-beta-D-manno-heptose (R05176, EC 5.1.3.20). Catalysed by ADP-L-glycero-D-manno-heptose 6-epimerase: NCS13_1_0319.

[Adenine ribonucleotide degradation, AMP => Urate (module M00958, partly present)]
1. AMP <=> IMP. Reaction R00181. No gene is listed for this step.
2. IMP <=> Inosine. IMP + H2O <=> Inosine + Orthophosphate (R01126, EC 3.1.3.5). Catalysed by 5'/3'-nucleotidase: NCS13_2_0108.
3. From the substrate of step 1: AMP <=> Adenosine. AMP + H2O <=> Adenosine + Orthophosphate (R00183, EC 3.1.3.5). Catalysed by 5'/3'-nucleotidase: NCS13_2_0108.
4. Adenosine <=> Inosine. Adenosine + H2O <=> Inosine + Ammonia (R01560, EC 3.5.4.4). Catalysed by adenosine deaminase: NCS13_1_0604; purine-nucleoside/S-methyl-5'-thioadenosine phosphorylase / adenosine deaminase: NCS13_1_1891.
5. Inosine <=> Hypoxanthine. Inosine + Orthophosphate <=> Hypoxanthine + alpha-D-Ribose 1-phosphate (R01863, EC 2.4.2.1). Catalysed by purine-nucleoside/S-methyl-5'-thioadenosine phosphorylase / adenosine deaminase: NCS13_1_1891.
6. Hypoxanthine <=> Xanthine. Reaction R01768 or R01769. No gene is listed for this step.
7. Xanthine <=> Urate. Reaction R02103 or R02107. No gene is listed for this step.

[C10-C20 isoprenoid biosynthesis, bacteria (module M00364, partly present)]
1. Dimethylallyl diphosphate + Isopentenyl diphosphate <=> Geranyl diphosphate. Dimethylallyl diphosphate + Isopentenyl diphosphate <=> Diphosphate + Geranyl diphosphate (R01658, EC 2.5.1.1). Catalysed by geranylgeranyl diphosphate synthase, type II: NCS13_1_0572, NCS13_1_1826.
2. Geranyl diphosphate + Isopentenyl diphosphate <=> trans,trans-Farnesyl diphosphate. Geranyl diphosphate + Isopentenyl diphosphate <=> Diphosphate + trans,trans-Farnesyl diphosphate (R02003, EC 2.5.1.10). Catalysed by geranylgeranyl diphosphate synthase, type II: NCS13_1_0572, NCS13_1_1826.
3. trans,trans-Farnesyl diphosphate + Isopentenyl diphosphate <=> Geranylgeranyl diphosphate. trans,trans-Farnesyl diphosphate + Isopentenyl diphosphate <=> Diphosphate + Geranylgeranyl diphosphate (R02061, EC 2.5.1.29). Catalysed by geranylgeranyl diphosphate synthase, type II: NCS13_1_0572, NCS13_1_1826.

[Adenine ribonucleotide biosynthesis, IMP => ADP,ATP (module M00049, partly present)]
1. IMP <=> N6-(1,2-Dicarboxyethyl)-AMP. GTP + IMP + L-Aspartate <=> GDP + Orthophosphate + N6-(1,2-Dicarboxyethyl)-AMP (R01135, EC 6.3.4.4). Catalysed by adenylosuccinate synthase: NCS13_1_1432.
2. N6-(1,2-Dicarboxyethyl)-AMP <=> AMP. Reaction R01083. No gene is listed for this step.
3. AMP <=> ADP. ATP + AMP <=> 2 ADP (R00127, EC 2.7.4.3). Catalysed by adenylate kinase: NCS13_1_0998.
4. ADP <=> ATP. ATP + NDP <=> ADP + Nucleoside triphosphate (R00331, EC 2.7.4.6). Catalysed by nucleoside-diphosphate kinase: NCS13_1_1991, NCS13_1_1992.

[CMP-KDO biosynthesis, ribulose-5P => CMP-KDO (module M00063, partly present)]
1. D-Ribulose 5-phosphate <=> D-Arabinose 5-phosphate. D-Arabinose 5-phosphate <=> D-Ribulose 5-phosphate (R01530, EC 5.3.1.13). Catalysed by arabinose-5-phosphate isomerase: NCS13_1_1338.
2. D-Arabinose 5-phosphate <=> 3-Deoxy-D-manno-octulosonate 8-phosphate. 3-Deoxy-D-manno-octulosonate 8-phosphate + Orthophosphate <=> Phosphoenolpyruvate + D-Arabinose 5-phosphate + H2O (R03254, EC 2.5.1.55). Catalysed by 2-dehydro-3-deoxyphosphooctonate aldolase (KDO 8-P synthase): NCS13_1_1987.
3. 3-Deoxy-D-manno-octulosonate 8-phosphate <=> 3-Deoxy-D-manno-octulosonate. Reaction R03350. No gene is listed for this step.
4. 3-Deoxy-D-manno-octulosonate <=> CMP-3-deoxy-D-manno-octulosonate. CTP + 3-Deoxy-D-manno-octulosonate <=> Diphosphate + CMP-3-deoxy-D-manno-octulosonate (R03351, EC 2.7.7.38). Catalysed by 3-deoxy-manno-octulosonate cytidylyltransferase (CMP-KDO synthetase): NCS13_1_0857.

[C1-unit interconversion, prokaryotes (module M00140, partly present)]
1. Tetrahydrofolate <=> 5,10-Methylenetetrahydrofolate. 5,10-Methylenetetrahydrofolate + Glycine + H2O <=> Tetrahydrofolate + L-Serine (R00945, EC 2.1.2.1). Catalysed by glycine hydroxymethyltransferase: NCS13_2_0149.
2. 5,10-Methylenetetrahydrofolate <=> 5,10-Methenyltetrahydrofolate. 5,10-Methylenetetrahydrofolate + NADP+ <=> 5,10-Methenyltetrahydrofolate + NADPH (R01220, EC 1.5.1.5). Catalysed by methylenetetrahydrofolate dehydrogenase (NADP+) / methenyltetrahydrofolate cyclohydrolase: NCS13_1_0567.
3. 5,10-Methenyltetrahydrofolate <=> 10-Formyltetrahydrofolate. 5,10-Methenyltetrahydrofolate + H2O <=> 10-Formyltetrahydrofolate + H+ (R01655, EC 3.5.4.9). Catalysed by methylenetetrahydrofolate dehydrogenase (NADP+) / methenyltetrahydrofolate cyclohydrolase: NCS13_1_0567.
4. 10-Formyltetrahydrofolate <=> Tetrahydrofolate. Reaction R00943. No gene is listed for this step.

[Guanine ribonucleotide biosynthesis, IMP => GDP,GTP (module M00050, partly present)]
1. IMP <=> Xanthosine 5'-phosphate. Reaction R01130. No gene is listed for this step.
2. Xanthosine 5'-phosphate <=> GMP. Reaction R01230 or R01231. No gene is listed for this step.
3. GMP <=> GDP. ATP + GMP <=> ADP + GDP (R00332, EC 2.7.4.8). Catalysed by guanylate kinase: NCS13_1_0635.
4. GDP <=> GTP. ATP + GDP <=> ADP + GTP (R00330, EC 2.7.4.6). Catalysed by nucleoside-diphosphate kinase: NCS13_1_1991, NCS13_1_1992.

[Triacylglycerol biosynthesis (module M00089, partly present)]
1. sn-Glycerol 3-phosphate <=> 1-Acyl-sn-glycerol 3-phosphate. sn-Glycerol 3-phosphate + Acyl-CoA <=> 1-Acyl-sn-glycerol 3-phosphate + CoA (R00851, EC 2.3.1.15). Catalysed by glycerol-3-phosphate O-acyltransferase: NCS13_1_0127.
2. 1-Acyl-sn-glycerol 3-phosphate <=> Phosphatidate. Phosphatidate + CoA <=> 1-Acyl-sn-glycerol 3-phosphate + Acyl-CoA (R02241, EC 2.3.1.51). Catalysed by 1-acyl-sn-glycerol-3-phosphate acyltransferase: NCS13_1_1446.
3. Phosphatidate <=> 1,2-Diacyl-sn-glycerol. Reaction R02239. No gene is listed for this step.
4. 1,2-Diacyl-sn-glycerol <=> Triacylglycerol. Reaction R02251. No gene is listed for this step.

[Glycogen degradation, glycogen => glucose-6P (module M00855, partly present)]
1. Starch <=> D-Glucose 1-phosphate. Starch + Orthophosphate <=> Amylose + D-Glucose 1-phosphate (R02111, EC 2.4.1.1). Catalysed by glycogen phosphorylase: NCS13_1_1214; 4-alpha-glucanotransferase: NCS13_1_0650.
2. D-Glucose 1-phosphate <=> D-Glucose 6-phosphate (R08639, EC 5.4.2.2). Catalysed by phosphoglucomutase: NCS13_1_0326.

[Lipoic acid biosynthesis, plants and bacteria, octanoyl-ACP => dihydrolipoyl-E2/H (module M00881, partly present)]
1. Octanoyl-[acp] <=> [Lipoyl-carrier protein E2]-N6-octanoyl-L-lysine. Reaction R12427. No gene is listed for this step.
2. [Lipoyl-carrier protein E2]-N6-octanoyl-L-lysine <=> Enzyme N6-(dihydrolipoyl)lysine. [Lipoyl-carrier protein E2]-N6-octanoyl-L-lysine + [Fe-S] cluster scaffold protein carrying a [4Fe-4S]2+ cluster + 2 S-Adenosyl-L-methionine + 2 Reduced [2Fe-2S] ferredoxin + 8 H+ <=> Enzyme N6-(dihydrolipoyl)lysine + [Fe-S] cluster scaffold protein + 2 Hydrogen sulfide + 4 Fe2+ + 2 L-Methionine + 2 5'-Deoxyadenosine + 2 Oxidized [2Fe-2S] ferredoxin (R12423, EC 2.8.1.8). Catalysed by lipoyl synthase: NCS13_1_1749.
3. From the substrate of step 1: Octanoyl-[acp] <=> [Glycine cleavage system H]-N6-octanoyl-L-lysine. Reaction R12428. No gene is listed for this step.
4. [Glycine cleavage system H]-N6-octanoyl-L-lysine <=> Dihydrolipoylprotein. [Glycine cleavage system H]-N6-octanoyl-L-lysine + [Fe-S] cluster scaffold protein carrying a [4Fe-4S]2+ cluster + 2 S-Adenosyl-L-methionine + 2 Reduced [2Fe-2S] ferredoxin + 8 H+ <=> Dihydrolipoylprotein + [Fe-S] cluster scaffold protein + 2 Hydrogen sulfide + 4 Fe2+ + 2 L-Methionine + 2 5'-Deoxyadenosine + 2 Oxidized [2Fe-2S] ferredoxin (R12424, EC 2.8.1.8). Catalysed by lipoyl synthase: NCS13_1_1749.

[Guanine ribonucleotide degradation, GMP => Urate (module M00959, partly present)]
1. GMP <=> Guanosine. GMP + H2O <=> Guanosine + Orthophosphate (R01227, EC 3.1.3.5). Catalysed by 5'/3'-nucleotidase: NCS13_2_0108.
2. Guanosine <=> Guanine. Guanosine + Orthophosphate <=> Guanine + alpha-D-Ribose 1-phosphate (R02147, EC 2.4.2.1). Catalysed by purine-nucleoside/S-methyl-5'-thioadenosine phosphorylase / adenosine deaminase: NCS13_1_1891.
3. Guanine <=> Xanthine. Reaction R01676. No gene is listed for this step.
4. Xanthine <=> Urate. Reaction R02103 or R02107. No gene is listed for this step.

[Further reactions]
  3-Oxopropanoate <=> 3-Hydroxypropanoate. 3-Hydroxypropanoate + NADP+ <=> 3-Oxopropanoate + NADPH + H+ (R09289, EC 1.1.1.-). Catalysed by 3-hydroxy acid dehydrogenase / malonic semialdehyde reductase: NCS13_2_0077.
  Oxaloacetate <=> (S)-Malate. (S)-Malate + NAD+ <=> Oxaloacetate + NADH + H+ (R00342, EC 1.1.1.37). Catalysed by malate dehydrogenase: NCS13_1_0481.
  D-Erythrose 4-phosphate + Glycerone phosphate <=> Sedoheptulose 1,7-bisphosphate. Sedoheptulose 1,7-bisphosphate <=> Glycerone phosphate + D-Erythrose 4-phosphate (R01829, EC 4.1.2.13). Catalysed by fructose-bisphosphate aldolase, class I: NCS13_1_0689.
  L-Methionine <=> S-Adenosyl-L-methionine. Orthophosphate + Diphosphate + S-Adenosyl-L-methionine <=> ATP + L-Methionine + H2O (R00177, EC 2.5.1.6). Catalysed by S-adenosylmethionine synthetase: NCS13_1_1868.
  5'-Methylthioadenosine <=> S-Methyl-5-thio-D-ribose 1-phosphate. 5'-Methylthioadenosine + Orthophosphate <=> Adenine + S-Methyl-5-thio-D-ribose 1-phosphate (R01402, EC 2.4.2.28). Catalysed by purine-nucleoside/S-methyl-5'-thioadenosine phosphorylase / adenosine deaminase: NCS13_1_1891.
  Glycine <=> Ammonia. Glycine + Tetrahydrofolate + NAD+ <=> 5,10-Methylenetetrahydrofolate + Ammonia + CO2 + NADH + H+ (R01221, EC 1.4.1.27). Catalysed by dihydrolipoyl dehydrogenase: NCS13_1_0933; glycine cleavage system H protein: NCS13_1_1475.
  Riboflavin <=> FMN. ATP + Riboflavin <=> ADP + FMN (R00549, EC 2.7.1.26). Catalysed by riboflavin kinase / FMN adenylyltransferase: NCS13_2_0131.
  FMN <=> FAD. ATP + FMN <=> Diphosphate + FAD (R00161, EC 2.7.7.2). Catalysed by riboflavin kinase / FMN adenylyltransferase: NCS13_2_0131.
  2-Methoxy-6-all-trans-polyprenyl-1,4-benzoquinol <=> 5-Methoxy-2-methyl-3-(all-trans-polyprenyl)benzene-1,4-diol. S-Adenosyl-L-methionine + 2-Methoxy-6-all-trans-polyprenyl-1,4-benzoquinol <=> S-Adenosyl-L-homocysteine + 5-Methoxy-2-methyl-3-(all-trans-polyprenyl)benzene-1,4-diol (R09737, EC 2.1.1.201). Catalysed by demethylmenaquinone methyltransferase / 2-methoxy-6-polyprenyl-1,4-benzoquinol methylase: NCS13_1_0820.
  Cob(II)yrinate a,c diamide <=> Adenosyl cobyrinate a,c diamide. 2 ATP + 2 Cob(II)yrinate a,c diamide + [Reduced NADPH---hemoprotein reductase] <=> 2 Triphosphate + 2 Adenosyl cobyrinate a,c diamide + [Oxidized NADPH---hemoprotein reductase] (R12184, EC 2.5.1.17). Catalysed by cob(I)alamin adenosyltransferase: NCS13_1_0647.
  Nicotinate D-ribonucleotide <=> Deamino-NAD+. ATP + Nicotinate D-ribonucleotide <=> Diphosphate + Deamino-NAD+ (R03005, EC 2.7.7.18). Catalysed by nicotinate-nucleotide adenylyltransferase: NCS13_1_1067, NCS13_2_0166.
  Deamino-NAD+ <=> NAD+. ATP + Deamino-NAD+ + L-Glutamine + H2O <=> AMP + Diphosphate + NAD+ + L-Glutamate (R00257, EC 6.3.5.1). Catalysed by NAD+ synthase (glutamine-hydrolysing): NCS13_1_1543.
  Enzyme N6-(dihydrolipoyl)lysine <=> Enzyme N6-(lipoyl)lysine. Enzyme N6-(dihydrolipoyl)lysine + NAD+ <=> Enzyme N6-(lipoyl)lysine + NADH + H+ (R07618, EC 1.8.1.4). Catalysed by dihydrolipoyl dehydrogenase: NCS13_1_0933.
  D-Mannose 6-phosphate <=> D-Mannose 1-phosphate (R01818, EC 5.4.2.8). Catalysed by phosphomannomutase: NCS13_2_0055.
  Anthraniloyl-CoA <=> 2-Methylquinolin-4-ol. Anthraniloyl-CoA + 2 Malonyl-CoA <=> 2-Methylquinolin-4-ol + 3 CO2 + 3 CoA (R12049, EC 2.3.1.-). Catalysed by acyl carrier protein: NCS13_1_0545.
  Acetate <=> Acetyl phosphate. ATP + Acetate <=> ADP + Acetyl phosphate (R00315, EC 2.7.2.1). Catalysed by acetate kinase: NCS13_1_0214.
  Pyridoxine phosphate <=> Pyridoxal phosphate. Pyridoxine phosphate + Oxygen <=> Hydrogen peroxide + Pyridoxal phosphate (R00278, EC 1.4.3.5). Catalysed by pyridoxamine 5'-phosphate oxidase: NCS13_1_1367.
  Thiamin monophosphate <=> Thiamine. Thiamin monophosphate + H2O <=> Thiamine + Orthophosphate (R02135, EC 3.1.3.100). Catalysed by ribosome biogenesis GTPase / thiamine phosphate phosphatase: NCS13_1_1563.
  Thiamine <=> Thiamin diphosphate. ATP + Thiamine <=> AMP + Thiamin diphosphate (R00619, EC 2.7.6.2). Catalysed by thiamine pyrophosphokinase: NCS13_1_1430.
  UDP-N-acetyl-alpha-D-glucosamine <=> UDP-2-acetamido-2,6-dideoxy-beta-L-arabino-hexos-4-ulose. UDP-N-acetyl-alpha-D-glucosamine <=> UDP-2-acetamido-2,6-dideoxy-beta-L-arabino-hexos-4-ulose + H2O (R09697, EC 4.2.1.115). Catalysed by UDP-N-acetylglucosamine 4,6-dehydratase: NCS13_1_1971.
  Starch <=> Maltodextrin. Starch + n H2O <=> (n+1) Maltodextrin (R11261, EC 3.2.1.68). Catalysed by isoamylase: NCS13_1_0472.
  7,8-Dihydroneopterin 3'-triphosphate <=> 6-Pyruvoyltetrahydropterin. 7,8-Dihydroneopterin 3'-triphosphate <=> 6-Pyruvoyltetrahydropterin + Triphosphate (R04286, EC 4.2.3.12). Catalysed by 6-pyruvoyltetrahydropterin/6-carboxytetrahydropterin synthase: NCS13_2_0125.
  (2R)-3-Sulfolactate <=> 3-Sulfopyruvate. (2R)-3-Sulfolactate + NAD+ <=> 3-Sulfopyruvate + NADH + H+ (R07136, EC 1.1.1.37). Catalysed by malate dehydrogenase: NCS13_1_0481.
